Metabolic pathways - Cynara cardunculus var. scolymus (artichoke) (part 2 of 14)
KEGG pathway ccav01100
Organism: Cynara cardunculus var. scolymus (artichoke) (Eukaryotes > Plants > Eudicots > Daisy family)
The steps and any description are KEGG's general ones. This genome's genes are matched to them by orthology.

## N-glycan precursor biosynthesis (module M00055, complete in this genome)
Step 2: N-Acetyl-D-glucosaminyldiphosphodolichol <=> N,N'-Chitobiosyldiphosphodolichol. UDP-N-acetyl-D-glucosamine + N-Acetyl-D-glucosaminyldiphosphodolichol <=> UDP + N,N'-Chitobiosyldiphosphodolichol (R05970, EC 2.4.1.141). Catalysed by beta-1,4-N-acetylglucosaminyltransferase: 112505704; beta-1,4-N-acetylglucosaminyltransferase: 112509841.
Step 3: N,N'-Chitobiosyldiphosphodolichol <=> (GlcNAc)2 (Man)1 (PP-Dol)1. GDP-D-mannose + N,N'-Chitobiosyldiphosphodolichol <=> GDP + G00003 (R05972, EC 2.4.1.142). Catalysed by beta-1,4-mannosyltransferase: 112507769.
Step 4: (GlcNAc)2 (Man)1 (PP-Dol)1 <=> (GlcNAc)2 (Man)2 (PP-Dol)1. GDP-D-mannose + G00003 <=> GDP + G00004 (R05973, EC 2.4.1.132). Catalysed by alpha-1,3/alpha-1,6-mannosyltransferase: LOC112507996 (112507996).
Step 5: (GlcNAc)2 (Man)2 (PP-Dol)1 <=> (GlcNAc)2 (Man)3 (PP-Dol)1. GDP-D-mannose + G00004 <=> GDP + G00005 (R06238, EC 2.4.1.257). Catalysed by alpha-1,3/alpha-1,6-mannosyltransferase: LOC112507996.
Step 6: (GlcNAc)2 (Man)3 (PP-Dol)1 <=> (GlcNAc)2 (Man)4 (PP-Dol)1. G00005 + GDP-D-mannose <=> G10526 + GDP (R06127, EC 2.4.1.131). Catalysed by alpha-1,2-mannosyltransferase: 112517745.
Step 7: (GlcNAc)2 (Man)4 (PP-Dol)1 <=> (GlcNAc)2 (Man)5 (PP-Dol)1. G10526 + GDP-D-mannose <=> G00006 + GDP (R06128, EC 2.4.1.131). Catalysed by alpha-1,2-mannosyltransferase: 112517745.
Step 8: (GlcNAc)2 (Man)5 (PP-Dol)1 <=> (GlcNAc)2 (Man)6 (PP-Dol)1. Dolichyl phosphate D-mannose + G00006 <=> Dolichyl phosphate + G10595 (R06258, EC 2.4.1.258). Catalysed by alpha-1,3-mannosyltransferase: 112513534.
Step 9: (GlcNAc)2 (Man)6 (PP-Dol)1 <=> (GlcNAc)2 (Man)7 (PP-Dol)1. Dolichyl phosphate D-mannose + G10595 <=> Dolichyl phosphate + G10596 (R06259, EC 2.4.1.259). Catalysed by alpha-1,2-mannosyltransferase: 112500233.
Step 10: (GlcNAc)2 (Man)7 (PP-Dol)1 <=> (GlcNAc)2 (Man)8 (PP-Dol)1. Dolichyl phosphate D-mannose + G10596 <=> Dolichyl phosphate + G10597 (R06260, EC 2.4.1.260). Catalysed by alpha-1,6-mannosyltransferase: 112522500.
Step 11: (GlcNAc)2 (Man)8 (PP-Dol)1 <=> (GlcNAc)2 (Man)9 (PP-Dol)1. Dolichyl phosphate D-mannose + G10597 <=> Dolichyl phosphate + G00007 (R06261, EC 2.4.1.261). Catalysed by alpha-1,2-mannosyltransferase: 112500233.
Step 12: From the substrate of step 1: Dolichyl phosphate <=> Dolichyl beta-D-glucosyl phosphate. UDP-glucose + Dolichyl phosphate <=> UDP + Dolichyl beta-D-glucosyl phosphate (R01005, EC 2.4.1.117). Catalysed by dolichyl-phosphate beta-glucosyltransferase: 112508478, 112514051.
Step 13: Dolichyl beta-D-glucosyl phosphate + (GlcNAc)2 (Man)9 (PP-Dol)1 <=> (Glc)1 (GlcNAc)2 (Man)9 (PP-Dol)1. Dolichyl D-glucosyl phosphate + G00007 <=> Dolichyl phosphate + G10598 (R06262, EC 2.4.1.267). Catalysed by alpha-1,3-glucosyltransferase: 112519850.
Step 14: (Glc)1 (GlcNAc)2 (Man)9 (PP-Dol)1 <=> (Glc)2 (GlcNAc)2 (Man)9 (PP-Dol)1. Dolichyl D-glucosyl phosphate + G10598 <=> Dolichyl phosphate + G10599 (R06263, EC 2.4.1.265). Catalysed by alpha-1,3-glucosyltransferase: 112528715.
Step 15: (Glc)2 (GlcNAc)2 (Man)9 (PP-Dol)1 <=> (Glc)3 (GlcNAc)2 (Man)9 (PP-Dol)1. Dolichyl D-glucosyl phosphate + G10599 <=> Dolichyl phosphate + G00008 (R06264, EC 2.4.1.256). Catalysed by alpha-1,2-glucosyltransferase: 112522659.

## Monolignol biosynthesis, phenylalanine/tyrosine => monolignol (module M00039, complete in this genome)
Step 1: L-Phenylalanine <=> trans-Cinnamate. L-Phenylalanine <=> trans-Cinnamate + Ammonia (R00697, EC 4.3.1.24). Catalysed by phenylalanine ammonia-lyase: LOC112508463 (112508463), LOC112511516 (112511516), LOC112512533 (112512533), LOC112521371 (112521371), LOC112521561 (112521561).
Step 2: trans-Cinnamate <=> 4-Coumarate. trans-Cinnamate + [Reduced NADPH---hemoprotein reductase] + Oxygen <=> 4-Coumarate + [Oxidized NADPH---hemoprotein reductase] + H2O (R02253, EC 1.14.14.91). Catalysed by trans-cinnamate 4-monooxygenase: LOC112506479 (112506479), LOC112517960 (112517960).
Step 3: New starting compound: L-Tyrosine <=> 4-Coumarate. Reaction R00737. No gene is listed for this step.
Step 4: 4-Coumarate <=> p-Coumaroyl-CoA. ATP + 4-Coumarate + CoA <=> AMP + Diphosphate + p-Coumaroyl-CoA (R01616, EC 6.2.1.12). Catalysed by 4-coumarate--CoA ligase: 112502163, 112508768, 112508847, 112514294, 112519731, 112522000, 112522231, 112524489, 112525891, 112529868.
Step 5: p-Coumaroyl-CoA <=> 4-Hydroxycinnamyl aldehyde. 4-Hydroxycinnamyl aldehyde + CoA + NADP+ <=> p-Coumaroyl-CoA + NADPH + H+ (R01615, EC 1.2.1.44). Catalysed by cinnamoyl-CoA reductase: 112509602.
Step 6: 4-Hydroxycinnamyl aldehyde <=> 4-Coumaryl alcohol. 4-Hydroxycinnamyl aldehyde + NADPH + H+ <=> 4-Coumaryl alcohol + NADP+ (R07437, EC 1.1.1.195). Catalysed by cinnamyl-alcohol dehydrogenase: 112500993, 112507325, 112509274, 112511600, 112515118; cinnamyl-alcohol dehydrogenase: 112500053, 112500777, 112516727.
Step 7: From the product of step 4: p-Coumaroyl-CoA <=> 4-Coumaroylshikimate. p-Coumaroyl-CoA + Shikimate <=> CoA + 4-Coumaroylshikimate (R02416, EC 2.3.1.133). Catalysed by shikimate O-hydroxycinnamoyltransferase: LOC112501602 (112501602), 112504064, 112505863, 112505864, LOC112506624 (112506624), 112509295, 112510222, 112514594, 112514859, LOC112516970 (112516970), 112517241, 112529806.
Step 8: 4-Coumaroylshikimate <=> 5-O-Caffeoylshikimic acid. 4-Coumaroylshikimate + [Reduced NADPH---hemoprotein reductase] + Oxygen <=> 5-O-Caffeoylshikimic acid + [Oxidized NADPH---hemoprotein reductase] + H2O (R06582, EC 1.14.14.96). Catalysed by 5-O-(4-coumaroyl)-D-quinate 3'-monooxygenase: 112504027, 112512472.
Step 9: 5-O-Caffeoylshikimic acid <=> Caffeoyl-CoA. 5-O-Caffeoylshikimic acid + CoA <=> Caffeoyl-CoA + Shikimate (R07433, EC 2.3.1.133). Catalysed by shikimate O-hydroxycinnamoyltransferase: LOC112501602, 112504064, 112505863, 112505864, LOC112506624, 112509295, 112510222, 112514594, 112514859, LOC112516970, 112517241, 112529806.
Step 10: Caffeoyl-CoA <=> Feruloyl-CoA. S-Adenosyl-L-methionine + Caffeoyl-CoA <=> S-Adenosyl-L-homocysteine + Feruloyl-CoA (R01942, EC 2.1.1.104). Catalysed by caffeoyl-CoA O-methyltransferase: 112500202, 112500219, 112510259, 112512135, 112512166, 112516496.
Step 11: Feruloyl-CoA <=> Coniferyl aldehyde. Coniferyl aldehyde + CoA + NADP+ <=> Feruloyl-CoA + NADPH + H+ (R02193, EC 1.2.1.44). Catalysed by cinnamoyl-CoA reductase: 112509602.
Step 12: Coniferyl aldehyde <=> Coniferyl alcohol. Coniferyl alcohol + NADP+ <=> Coniferyl aldehyde + NADPH + H+ (R02593, EC 1.1.1.195). Catalysed by cinnamyl-alcohol dehydrogenase: 112500993, 112507325, 112509274, 112511600, 112515118; cinnamyl-alcohol dehydrogenase: 112500053, 112500777, 112516727.
Step 13: From the product of step 11: Coniferyl aldehyde <=> 5-Hydroxyconiferaldehyde. Coniferyl aldehyde + NADPH + H+ + Oxygen <=> 5-Hydroxyconiferaldehyde + NADP+ + H2O (R06572, EC 1.14.13.-). Catalysed by ferulate-5-hydroxylase: 112513261, 112515563.
Step 14: 5-Hydroxyconiferaldehyde <=> Sinapoyl aldehyde. 5-Hydroxyconiferaldehyde + S-Adenosyl-L-methionine <=> Sinapoyl aldehyde + S-Adenosyl-L-homocysteine (R06576, EC 2.1.1.68). Catalysed by caffeic acid 3-O-methyltransferase / acetylserotonin O-methyltransferase / flavone 3'-O-methyltransferase: LOC112502160 (112502160), LOC112517955 (112517955), LOC112518480 (112518480), LOC112524515 (112524515).
Step 15: Sinapoyl aldehyde <=> Sinapyl alcohol. Sinapyl alcohol + NADP+ <=> Sinapoyl aldehyde + NADPH + H+ (R03918, EC 1.1.1.195). Catalysed by cinnamyl-alcohol dehydrogenase: 112500993, 112507325, 112509274, 112511600, 112515118; cinnamyl-alcohol dehydrogenase: 112500053, 112500777, 112516727.

## Citrate cycle (TCA cycle, Krebs cycle) (module M00009, complete in this genome)
Step 1: Acetyl-CoA + Oxaloacetate <=> Citrate. Citrate + CoA <=> Acetyl-CoA + H2O + Oxaloacetate (R00351, EC 2.3.3.1). Catalysed by citrate synthase: 112518954, 112524219.
Step 2: Citrate <=> Isocitrate. Citrate <=> cis-Aconitate + H2O (R01325, EC 4.2.1.3). Catalysed by aconitate hydratase: LOC112500894 (112500894), LOC112500995 (112500995), LOC112501422 (112501422), LOC112510616 (112510616). Then: Isocitrate <=> cis-Aconitate + H2O (R01900, EC 4.2.1.3). Catalysed by aconitate hydratase: LOC112500894, LOC112500995, LOC112501422, LOC112510616. Alternatively: Citrate <=> Isocitrate (R01324, EC 4.2.1.3). Catalysed by aconitate hydratase: LOC112500894, LOC112500995, LOC112501422, LOC112510616.
Step 3: Isocitrate <=> 2-Oxoglutarate. Isocitrate + NADP+ <=> Oxalosuccinate + NADPH + H+ (R01899, EC 1.1.1.42). Catalysed by isocitrate dehydrogenase: 112511677, 112511957, 112515246. Then: Oxalosuccinate <=> 2-Oxoglutarate + CO2 (R00268, EC 1.1.1.42). Catalysed by isocitrate dehydrogenase: 112511677, 112511957, 112515246. Alternatively: Isocitrate + NADP+ <=> 2-Oxoglutarate + CO2 + NADPH + H+ (R00267, EC 1.1.1.42). Catalysed by isocitrate dehydrogenase: 112511677, 112511957, 112515246. Alternatively: Isocitrate + NAD+ <=> 2-Oxoglutarate + CO2 + NADH + H+ (R00709, EC 1.1.1.41). Catalysed by isocitrate dehydrogenase (NAD+): 112519639, 112520949, 112521267, 112525164.
Step 4: 2-Oxoglutarate + Enzyme N6-(lipoyl)lysine => [Dihydrolipoyllysine-residue succinyltransferase] S-succinyldihydrolipoyllysine. 2-Oxoglutarate + Thiamin diphosphate <=> 3-Carboxy-1-hydroxypropyl-ThPP + CO2 (R00621, EC 1.2.4.2). Catalysed by 2-oxoglutarate dehydrogenase E1 component: 112500931, 112507168, 112516554. Then: 3-Carboxy-1-hydroxypropyl-ThPP + Enzyme N6-(lipoyl)lysine <=> [Dihydrolipoyllysine-residue succinyltransferase] S-succinyldihydrolipoyllysine + Thiamin diphosphate (R03316, EC 1.2.4.2). Catalysed by 2-oxoglutarate dehydrogenase E1 component: 112500931, 112507168, 112516554. Alternatively: 2-Oxoglutarate + Enzyme N6-(lipoyl)lysine <=> [Dihydrolipoyllysine-residue succinyltransferase] S-succinyldihydrolipoyllysine + CO2 (R01700, EC 1.2.4.2). Catalysed by 2-oxoglutarate dehydrogenase E1 component: 112500931, 112507168, 112516554.
Step 5: [Dihydrolipoyllysine-residue succinyltransferase] S-succinyldihydrolipoyllysine => Succinyl-CoA + Enzyme N6-(dihydrolipoyl)lysine. Succinyl-CoA + Enzyme N6-(dihydrolipoyl)lysine <=> CoA + [Dihydrolipoyllysine-residue succinyltransferase] S-succinyldihydrolipoyllysine (R02570, EC 2.3.1.61). Catalysed by 2-oxoglutarate dehydrogenase E2 component (dihydrolipoamide succinyltransferase): 112500353, 112521565.
Step 6: Enzyme N6-(dihydrolipoyl)lysine <=> Enzyme N6-(lipoyl)lysine. Enzyme N6-(dihydrolipoyl)lysine + NAD+ <=> Enzyme N6-(lipoyl)lysine + NADH + H+ (R07618, EC 1.8.1.4). Catalysed by dihydrolipoyl dehydrogenase: LOC112503495 (112503495), LOC112507058 (112507058), LOC112520783 (112520783).
Step 7: Succinyl-CoA <=> Succinate. GTP + Succinate + CoA <=> GDP + Orthophosphate + Succinyl-CoA (R00432, EC 6.2.1.4). Catalysed by succinyl-CoA synthetase alpha subunit: LOC112527453 (112527453); succinyl-CoA synthetase beta subunit: LOC112505750 (112505750), LOC112518186 (112518186). Alternatively: ITP + Succinate + CoA <=> IDP + Orthophosphate + Succinyl-CoA (R00727, EC 6.2.1.4). Catalysed by succinyl-CoA synthetase alpha subunit: LOC112527453; succinyl-CoA synthetase beta subunit: LOC112505750, LOC112518186.
Step 8: Succinate <=> Fumarate. Quinone + Succinate <=> Hydroquinone + Fumarate (R02164, EC 1.3.5.1). Catalysed by succinate dehydrogenase (ubiquinone) flavoprotein subunit: 112512524, 112515488; succinate dehydrogenase (ubiquinone) iron-sulfur subunit: 112513368, 112515382, 112523343; succinate dehydrogenase (ubiquinone) cytochrome b560 subunit: 112518254; succinate dehydrogenase (ubiquinone) subunit 4: 112503576.
Step 9: Fumarate <=> (S)-Malate. (S)-Malate <=> Fumarate + H2O (R01082, EC 4.2.1.2). Catalysed by fumarate hydratase, class II: LOC112506483 (112506483).
Step 10: (S)-Malate <=> Oxaloacetate. (S)-Malate + NAD+ <=> Oxaloacetate + NADH + H+ (R00342, EC 1.1.1.37). Catalysed by malate dehydrogenase: 112504187, 112522646, 112529199; malate dehydrogenase: 112500161, 112500275, 112511289, 112512106, 112516541.

## Tetrahydrofolate biosynthesis, GTP => THF (module M00126, complete in this genome)
Step 1: GTP <=> Formamidopyrimidine nucleoside triphosphate. GTP + H2O <=> Formamidopyrimidine nucleoside triphosphate (R00428, EC 3.5.4.16). Catalysed by GTP cyclohydrolase IA: 112512515, 112518725.
Step 2: Formamidopyrimidine nucleoside triphosphate <=> 2,5-Diaminopyrimidine nucleoside triphosphate. Formamidopyrimidine nucleoside triphosphate + H2O <=> 2,5-Diaminopyrimidine nucleoside triphosphate + Formate (R05046, EC 3.5.4.16). Catalysed by GTP cyclohydrolase IA: 112512515, 112518725.
Step 3: 2,5-Diaminopyrimidine nucleoside triphosphate <=> 2,5-Diamino-6-(5'-triphosphoryl-3',4'-trihydroxy-2'-oxopentyl)-amino-4-oxopyrimidine (R05048, EC 3.5.4.16). Catalysed by GTP cyclohydrolase IA: 112512515, 112518725.
Step 4: 2,5-Diamino-6-(5'-triphosphoryl-3',4'-trihydroxy-2'-oxopentyl)-amino-4-oxopyrimidine <=> 7,8-Dihydroneopterin 3'-triphosphate. 7,8-Dihydroneopterin 3'-triphosphate + H2O <=> 2,5-Diamino-6-(5'-triphosphoryl-3',4'-trihydroxy-2'-oxopentyl)-amino-4-oxopyrimidine (R04639, EC 3.5.4.16). Catalysed by GTP cyclohydrolase IA: 112512515, 112518725.
Step 5: 7,8-Dihydroneopterin 3'-triphosphate <=> Dihydroneopterin phosphate. Reaction R04638. No gene is listed for this step.
Step 6: Dihydroneopterin phosphate <=> 7,8-Dihydroneopterin. Reaction R04621. No gene is listed for this step.
  Alternative to steps 5-6: 7,8-Dihydroneopterin 3'-triphosphate <=> 7,8-Dihydroneopterin. 7,8-Dihydroneopterin 3'-triphosphate + 3 H2O <=> 7,8-Dihydroneopterin + 3 Orthophosphate (R04620, EC 3.1.3.1). Catalysed by alkaline phosphatase D: 112525467.
Step 7: 7,8-Dihydroneopterin <=> 6-(Hydroxymethyl)-7,8-dihydropterin. 7,8-Dihydroneopterin <=> Glycolaldehyde + 6-(Hydroxymethyl)-7,8-dihydropterin (R03504, EC 4.1.2.25). Catalysed by 7,8-dihydroneopterin aldolase/epimerase/oxygenase: 112521203.
Step 8: 6-(Hydroxymethyl)-7,8-dihydropterin <=> 6-Hydroxymethyl-7,8-dihydropterin diphosphate. ATP + 6-(Hydroxymethyl)-7,8-dihydropterin <=> AMP + 6-Hydroxymethyl-7,8-dihydropterin diphosphate (R03503, EC 2.7.6.3). Catalysed by 2-amino-4-hydroxy-6-hydroxymethyldihydropteridine diphosphokinase / dihydropteroate synthase: 112527889.
Step 9: From the product of step 7: 6-(Hydroxymethyl)-7,8-dihydropterin <=> Dihydropteroate. 6-(Hydroxymethyl)-7,8-dihydropterin + 4-Aminobenzoate <=> Dihydropteroate + H2O (R03066, EC 2.5.1.15). Catalysed by 2-amino-4-hydroxy-6-hydroxymethyldihydropteridine diphosphokinase / dihydropteroate synthase: 112527889.
Step 10: From the product of step 8: 6-Hydroxymethyl-7,8-dihydropterin diphosphate <=> Dihydropteroate. 6-Hydroxymethyl-7,8-dihydropterin diphosphate + 4-Aminobenzoate <=> Diphosphate + Dihydropteroate (R03067, EC 2.5.1.15). Catalysed by 2-amino-4-hydroxy-6-hydroxymethyldihydropteridine diphosphokinase / dihydropteroate synthase: 112527889.
Step 11: Dihydropteroate <=> Dihydrofolate. ATP + Dihydropteroate + L-Glutamate <=> ADP + Orthophosphate + Dihydrofolate (R02237, EC 6.3.2.12, 6.3.2.17). Catalysed by folylpolyglutamate synthase: 112514304, 112517670; dihydrofolate synthase: 112525652.
Step 12: Dihydrofolate <=> Tetrahydrofolate. Tetrahydrofolate + NAD+ <=> Dihydrofolate + NADH + H+ (R00936, EC 1.5.1.3). Catalysed by dihydrofolate reductase / thymidylate synthase: 112500613, 112516607. Alternatively: Tetrahydrofolate + NADP+ <=> Dihydrofolate + NADPH + H+ (R00939, EC 1.5.1.3). Catalysed by dihydrofolate reductase / thymidylate synthase: 112500613, 112516607.

## Pentose phosphate pathway (Pentose phosphate cycle) (module M00004, complete in this genome)
Step 1: beta-D-Glucose 6-phosphate <=> D-Glucono-1,5-lactone 6-phosphate. beta-D-Glucose 6-phosphate + NADP+ <=> D-Glucono-1,5-lactone 6-phosphate + NADPH + H+ (R02736, EC 1.1.1.363, 1.1.1.49). Catalysed by glucose-6-phosphate 1-dehydrogenase: 112506999, 112512097, 112515614, 112522620. Alternatively: beta-D-Glucose 6-phosphate + NAD+ <=> D-Glucono-1,5-lactone 6-phosphate + NADH + H+ (R10907, EC 1.1.1.363). Catalysed by glucose-6-phosphate 1-dehydrogenase: 112506999, 112512097, 112515614, 112522620.
Step 2: D-Glucono-1,5-lactone 6-phosphate <=> 6-Phospho-D-gluconate. D-Glucono-1,5-lactone 6-phosphate + H2O <=> 6-Phospho-D-gluconate (R02035, EC 3.1.1.31). Catalysed by 6-phosphogluconolactonase: 112500354, 112500355, 112523426, 112525122, 112525147.
Step 3: 6-Phospho-D-gluconate <=> D-Ribulose 5-phosphate. 6-Phospho-D-gluconate + NADP+ <=> D-Ribulose 5-phosphate + CO2 + NADPH + H+ (R01528, EC 1.1.1.44). Catalysed by 6-phosphogluconate dehydrogenase: LOC112517026 (112517026), LOC112522133 (112522133), LOC112524565 (112524565). Alternatively: 6-Phospho-D-gluconate + NAD+ <=> D-Ribulose 5-phosphate + CO2 + NADH + H+ (R10221, EC 1.1.1.343). Catalysed by 6-phosphogluconate dehydrogenase: LOC112517026, LOC112522133, LOC112524565.
Step 4: D-Ribulose 5-phosphate <=> D-Xylulose 5-phosphate (R01529, EC 5.1.3.1). Catalysed by ribulose-phosphate 3-epimerase: 112511092, 112513841, 112515290.
Step 5: From the product of step 3: D-Ribulose 5-phosphate <=> D-Ribose 5-phosphate. D-Ribose 5-phosphate <=> D-Ribulose 5-phosphate (R01056, EC 5.3.1.6). Catalysed by ribose 5-phosphate isomerase A: 112501696, 112505105, 112520100, 112525499, 112527548.
Step 6: D-Ribose 5-phosphate + D-Xylulose 5-phosphate <=> Sedoheptulose 7-phosphate + D-Glyceraldehyde 3-phosphate. Sedoheptulose 7-phosphate + D-Glyceraldehyde 3-phosphate <=> D-Ribose 5-phosphate + D-Xylulose 5-phosphate (R01641, EC 2.2.1.1). Catalysed by transketolase: 112526545, 112529722.
Step 7: Sedoheptulose 7-phosphate + D-Glyceraldehyde 3-phosphate <=> D-Erythrose 4-phosphate + D-Fructose 6-phosphate (R08575, EC 2.2.1.2). Catalysed by transaldolase: 112527304, 112529420.
Step 8: D-Erythrose 4-phosphate + D-Xylulose 5-phosphate <=> D-Fructose 6-phosphate + D-Glyceraldehyde 3-phosphate. D-Fructose 6-phosphate + D-Glyceraldehyde 3-phosphate <=> D-Erythrose 4-phosphate + D-Xylulose 5-phosphate (R01067, EC 2.2.1.1). Catalysed by transketolase: 112526545, 112529722.
Step 9: D-Fructose 6-phosphate <=> alpha-D-Glucose 6-phosphate. alpha-D-Glucose 6-phosphate <=> D-Fructose 6-phosphate (R13199, EC 5.3.1.9). Catalysed by glucose-6-phosphate isomerase: 112509369, 112510404, 112514519.
Step 10: alpha-D-Glucose 6-phosphate <=> beta-D-Glucose 6-phosphate (R02739, EC 5.1.3.15, 5.3.1.9). Catalysed by glucose-6-phosphate 1-epimerase: 112500717, 112503154, 112508214, 112512463, 112515433, 112516920, 112522875, 112526626, 112529513; glucose-6-phosphate isomerase: 112509369, 112510404, 112514519.

## Valine/isoleucine biosynthesis, pyruvate => valine / 2-oxobutanoate => isoleucine (module M00019, complete in this genome)
Step 1: Pyruvate <=> (S)-2-Acetolactate. (S)-2-Acetolactate + CO2 <=> 2 Pyruvate (R00226, EC 2.2.1.6). Catalysed by acetolactate synthase I/II/III large subunit: 112509320; acetolactate synthase I/III small subunit: 112512854, 112524658.
Step 2: (S)-2-Acetolactate <=> 3-Hydroxy-3-methyl-2-oxobutanoic acid (R05071, EC 1.1.1.86). Catalysed by ketol-acid reductoisomerase: 112522608, 112527289.
Step 3: 3-Hydroxy-3-methyl-2-oxobutanoic acid => (R)-2,3-Dihydroxy-3-methylbutanoate. (R)-2,3-Dihydroxy-3-methylbutanoate + NADP+ <=> 3-Hydroxy-3-methyl-2-oxobutanoic acid + NADPH + H+ (R04440, EC 1.1.1.86). Catalysed by ketol-acid reductoisomerase: 112522608, 112527289.
  Alternative to steps 2-3: (S)-2-Acetolactate => (R)-2,3-Dihydroxy-3-methylbutanoate. (R)-2,3-Dihydroxy-3-methylbutanoate + NADP+ <=> (S)-2-Acetolactate + NADPH + H+ (R04439, EC 1.1.1.86). Catalysed by ketol-acid reductoisomerase: 112522608, 112527289.
Step 4: (R)-2,3-Dihydroxy-3-methylbutanoate <=> 3-Methyl-2-oxobutanoic acid. (R)-2,3-Dihydroxy-3-methylbutanoate <=> 3-Methyl-2-oxobutanoic acid + H2O (R04441, EC 4.2.1.9). Catalysed by dihydroxy-acid dehydratase: 112521515.
Step 5: 3-Methyl-2-oxobutanoic acid <=> L-Valine. L-Valine + 2-Oxoglutarate <=> 3-Methyl-2-oxobutanoic acid + L-Glutamate (R01214, EC 2.6.1.42). Catalysed by branched-chain amino acid aminotransferase: 112502463, 112503155, 112521467.
Step 6: New starting compound: 2-Oxobutanoate <=> (S)-2-Aceto-2-hydroxybutanoate. Pyruvate + 2-Oxobutanoate <=> (S)-2-Aceto-2-hydroxybutanoate + CO2 (R08648, EC 2.2.1.6). Catalysed by acetolactate synthase I/II/III large subunit: 112509320; acetolactate synthase I/III small subunit: 112512854, 112524658.
Step 7: (S)-2-Aceto-2-hydroxybutanoate <=> (R)-3-Hydroxy-3-methyl-2-oxopentanoate (R05069, EC 1.1.1.86). Catalysed by ketol-acid reductoisomerase: 112522608, 112527289.
Step 8: (R)-3-Hydroxy-3-methyl-2-oxopentanoate => (R)-2,3-Dihydroxy-3-methylpentanoate. (R)-2,3-Dihydroxy-3-methylpentanoate + NADP+ <=> (R)-3-Hydroxy-3-methyl-2-oxopentanoate + NADPH + H+ (R05068, EC 1.1.1.86). Catalysed by ketol-acid reductoisomerase: 112522608, 112527289.
Step 9: (R)-2,3-Dihydroxy-3-methylpentanoate <=> (S)-3-Methyl-2-oxopentanoic acid. (R)-2,3-Dihydroxy-3-methylpentanoate <=> (S)-3-Methyl-2-oxopentanoic acid + H2O (R05070, EC 4.2.1.9). Catalysed by dihydroxy-acid dehydratase: 112521515.
Step 10: (S)-3-Methyl-2-oxopentanoic acid <=> L-Isoleucine. L-Isoleucine + 2-Oxoglutarate <=> (S)-3-Methyl-2-oxopentanoic acid + L-Glutamate (R02199, EC 2.6.1.42). Catalysed by branched-chain amino acid aminotransferase: 112502463, 112503155, 112521467.

## Glycolysis (Embden-Meyerhof pathway), glucose => pyruvate (module M00001, complete in this genome)
Step 1: alpha-D-Glucose <=> alpha-D-Glucose 6-phosphate. ATP + alpha-D-Glucose <=> ADP + alpha-D-Glucose 6-phosphate (R01786, EC 2.7.1.1). Catalysed by hexokinase: LOC112511222 (112511222), LOC112513013 (112513013), LOC112516593 (112516593), LOC112516816 (112516816), LOC112518957 (112518957), LOC112521575 (112521575).
Step 2: alpha-D-Glucose 6-phosphate <=> D-Fructose 6-phosphate. Reaction R13199 (112509369, 112510404, 112514519), as in step 9 of module M00004.
Step 3: D-Fructose 6-phosphate <=> D-Fructose 1,6-bisphosphate. ATP + D-Fructose 6-phosphate <=> ADP + D-Fructose 1,6-bisphosphate (R00756, EC 2.7.1.11). Catalysed by 6-phosphofructokinase 1: 112506481, 112513228, 112520724, 112521536, 112521905, 112525576, 112529213.
Step 4: D-Fructose 1,6-bisphosphate <=> Glycerone phosphate + D-Glyceraldehyde 3-phosphate (R01068, EC 4.1.2.13). Catalysed by fructose-bisphosphate aldolase, class I: 112506498, 112510181, 112512363, 112518986, 112522420, 112523920.
Step 5: Glycerone phosphate <=> D-Glyceraldehyde 3-phosphate. D-Glyceraldehyde 3-phosphate <=> Glycerone phosphate (R01015, EC 5.3.1.1). Catalysed by triosephosphate isomerase (TIM): LOC112517074 (112517074), LOC112524529 (112524529), LOC112525152 (112525152), LOC112525180 (112525180).
Step 6: D-Glyceraldehyde 3-phosphate <=> 3-Phospho-D-glyceroyl phosphate. D-Glyceraldehyde 3-phosphate + Orthophosphate + NAD+ <=> 3-Phospho-D-glyceroyl phosphate + NADH + H+ (R01061, EC 1.2.1.12). Catalysed by glyceraldehyde 3-phosphate dehydrogenase (phosphorylating): 112505728, 112506683, 112508820, 112513380, 112515994, 112523176, 112524683, 112528396. Alternatively: D-Glyceraldehyde 3-phosphate + Orthophosphate + NADP+ <=> 3-Phospho-D-glyceroyl phosphate + NADPH + H+ (R01063, EC 1.2.1.13). Catalysed by glyceraldehyde-3-phosphate dehydrogenase (NADP+) (phosphorylating): 112509283, 112522570.
Step 7: 3-Phospho-D-glyceroyl phosphate <=> 3-Phospho-D-glycerate. ATP + 3-Phospho-D-glycerate <=> ADP + 3-Phospho-D-glyceroyl phosphate (R01512, EC 2.7.2.3). Catalysed by phosphoglycerate kinase: 112500366, 112500367, 112507637, 112514348, 112521272.
Step 8: 3-Phospho-D-glycerate <=> 2-Phospho-D-glycerate. 2-Phospho-D-glycerate <=> 3-Phospho-D-glycerate (R01518, EC 5.4.2.11, 5.4.2.12). Catalysed by 2,3-bisphosphoglycerate-dependent phosphoglycerate mutase: LOC112509984 (112509984), LOC112511664 (112511664), LOC112514506 (112514506), LOC112515495 (112515495); 2,3-bisphosphoglycerate-independent phosphoglycerate mutase: 112507563, 112507768, 112517954; 2,3-bisphosphoglycerate-dependent phosphoglycerate mutase: 112516050.
Step 9: 2-Phospho-D-glycerate <=> Phosphoenolpyruvate. 2-Phospho-D-glycerate <=> Phosphoenolpyruvate + H2O (R00658, EC 4.2.1.11). Catalysed by enolase 1/2/3: 112502957, 112508822, 112509134, 112517644, 112519258, 112522991.
Step 10: Phosphoenolpyruvate <=> Pyruvate. ATP + Pyruvate <=> ADP + Phosphoenolpyruvate (R00200, EC 2.7.1.40). Catalysed by pyruvate kinase: LOC112500349 (112500349), LOC112503330 (112503330), LOC112504092 (112504092), LOC112506782 (112506782), LOC112508908 (112508908), LOC112516286 (112516286), LOC112516317 (112516317), LOC112519195 (112519195), LOC112520354 (112520354), LOC112524510 (112524510), LOC112525171 (112525171), LOC112526845 (112526845), LOC112527691 (112527691), LOC112529265 (112529265).

## Lycopene biosynthesis, geranylgeranyl-PP => lycopene (module M00097, complete in this genome)
Step 1: Geranylgeranyl diphosphate <=> Prephytoene diphosphate. 2 Geranylgeranyl diphosphate <=> Diphosphate + Prephytoene diphosphate (R02065, EC 2.5.1.32). Catalysed by 15-cis-phytoene synthase: 112511432, 112512237, 112521022.
Step 2: Prephytoene diphosphate <=> 15-cis-Phytoene. Prephytoene diphosphate <=> Diphosphate + 15-cis-Phytoene (R04218, EC 2.5.1.32). Catalysed by 15-cis-phytoene synthase: 112511432, 112512237, 112521022.
Step 3: 15-cis-Phytoene <=> 15,9'-dicis-Phytofluene. 15-cis-Phytoene + Plastoquinone <=> 15,9'-dicis-Phytofluene + Plastoquinol (R09653, EC 1.3.5.5). Catalysed by 15-cis-phytoene desaturase: 112510531.
Step 4: 15,9'-dicis-Phytofluene <=> 9,15,9'-tricis-zeta-Carotene. 15,9'-dicis-Phytofluene + Plastoquinone <=> 9,15,9'-tricis-zeta-Carotene + Plastoquinol (R09654, EC 1.3.5.5). Catalysed by 15-cis-phytoene desaturase: 112510531.
Step 5: 9,15,9'-tricis-zeta-Carotene <=> 9,9'-dicis-zeta-Carotene (R09655, EC 5.2.1.12). Catalysed by zeta-carotene isomerase: 112513118.
Step 6: 9,9'-dicis-zeta-Carotene <=> 7,9,9'-tricis-Neurosporene. 9,9'-dicis-zeta-Carotene + Quinone <=> 7,9,9'-tricis-Neurosporene + Hydroquinone (R09656, EC 1.3.5.6). Catalysed by zeta-carotene desaturase: 112509585.
Step 7: 7,9,9'-tricis-Neurosporene <=> 7,9,7',9'-tetracis-Lycopene. 7,9,9'-tricis-Neurosporene + Quinone <=> 7,9,7',9'-tetracis-Lycopene + Hydroquinone (R09658, EC 1.3.5.6). Catalysed by zeta-carotene desaturase: 112509585.
Step 8: 7,9,7',9'-tetracis-Lycopene <=> Lycopene (R07512, EC 5.2.1.13). Catalysed by prolycopene isomerase: 112518493.
Step 9: From the product of step 2: 15-cis-Phytoene <=> all-trans-Phytofluene. Reaction R09692. No gene is listed for this step.
Step 10: all-trans-Phytofluene <=> all-trans-zeta-Carotene. all-trans-Phytofluene + Acceptor <=> all-trans-zeta-Carotene + Reduced acceptor (R04787, EC 1.3.5.5). Catalysed by 15-cis-phytoene desaturase: 112510531.
Step 11: all-trans-zeta-Carotene <=> all-trans-Neurosporene. all-trans-zeta-Carotene + Reduced acceptor + Oxygen <=> all-trans-Neurosporene + 2 H2O + Acceptor (R04798, EC 1.3.5.6). Catalysed by zeta-carotene desaturase: 112509585.
Step 12: all-trans-Neurosporene <=> Lycopene. all-trans-Neurosporene + Reduced acceptor + Oxygen <=> Lycopene + Acceptor + 2 H2O (R04800, EC 1.3.5.6). Catalysed by zeta-carotene desaturase: 112509585.

## Histidine biosynthesis, PRPP => histidine (module M00026, complete in this genome)
Step 1: 5-Phospho-alpha-D-ribose 1-diphosphate <=> 1-(5-Phospho-D-ribosyl)-ATP. 1-(5-Phospho-D-ribosyl)-ATP + Diphosphate <=> ATP + 5-Phospho-alpha-D-ribose 1-diphosphate (R01071, EC 2.4.2.17). Catalysed by ATP phosphoribosyltransferase: 112501961, 112505826.
Step 2: 1-(5-Phospho-D-ribosyl)-ATP <=> Phosphoribosyl-AMP. 1-(5-Phospho-D-ribosyl)-ATP + H2O <=> Phosphoribosyl-AMP + Diphosphate (R04035, EC 3.6.1.31). Catalysed by phosphoribosyl-AMP cyclohydrolase / phosphoribosyl-ATP pyrophosphohydrolase: 112510447.
Step 3: Phosphoribosyl-AMP <=> 5-(5-Phospho-D-ribosylaminoformimino)-1-(5-phosphoribosyl)-imidazole-4-carboxamide. Phosphoribosyl-AMP + H2O <=> 5-(5-Phospho-D-ribosylaminoformimino)-1-(5-phosphoribosyl)-imidazole-4-carboxamide (R04037, EC 3.5.4.19). Catalysed by phosphoribosyl-AMP cyclohydrolase / phosphoribosyl-ATP pyrophosphohydrolase: 112510447.
Step 4: 5-(5-Phospho-D-ribosylaminoformimino)-1-(5-phosphoribosyl)-imidazole-4-carboxamide <=> N-(5'-Phospho-D-1'-ribulosylformimino)-5-amino-1-(5''-phospho-D-ribosyl)-4-imidazolecarboxamide (R04640, EC 5.3.1.16). Catalysed by phosphoribosylformimino-5-aminoimidazole carboxamide ribotide isomerase: 112507230.
Step 5: N-(5'-Phospho-D-1'-ribulosylformimino)-5-amino-1-(5''-phospho-D-ribosyl)-4-imidazolecarboxamide <=> D-erythro-1-(Imidazol-4-yl)glycerol 3-phosphate. N-(5'-Phospho-D-1'-ribulosylformimino)-5-amino-1-(5''-phospho-D-ribosyl)-4-imidazolecarboxamide + L-Glutamine <=> D-erythro-1-(Imidazol-4-yl)glycerol 3-phosphate + 1-(5'-Phosphoribosyl)-5-amino-4-imidazolecarboxamide + L-Glutamate (R04558, EC 4.3.2.10). Catalysed by imidazole glycerol-phosphate synthase: LOC112504455 (112504455).
